Biosynthesis of cofactors - Austrofundulus limnaeus (annual killifish)
KEGG pathway alim01240
Organism: Austrofundulus limnaeus (annual killifish) (Eukaryotes > Animals > Fishes > other Teleostei)
Projected from a reference pathway through KEGG orthologs, so not all of it need apply to this organism.
Class: Pathway map

Heme biosynthesis, animals and fungi, glycine => heme (module M00868, complete in this genome):
1) Glycine => 5-Aminolevulinate. Succinyl-CoA + Glycine <=> 5-Aminolevulinate + CoA + CO2 (R00830, EC 2.3.1.37). Catalysed by 5-aminolevulinate synthase: alas1 (106514719), alas2 (106524166).
2) 5-Aminolevulinate => Porphobilinogen. 2 5-Aminolevulinate <=> Porphobilinogen + 2 H2O (R00036, EC 4.2.1.24). Catalysed by porphobilinogen synthase: alad (106527641).
3) Porphobilinogen => Hydroxymethylbilane. 4 Porphobilinogen + H2O <=> Hydroxymethylbilane + 4 Ammonia (R00084, EC 2.5.1.61). Catalysed by hydroxymethylbilane synthase: hmbs (106527860).
4) Hydroxymethylbilane => Uroporphyrinogen III. Hydroxymethylbilane <=> Uroporphyrinogen III + H2O (R03165, EC 4.2.1.75). Catalysed by uroporphyrinogen-III synthase: uros (106516606).
5) Uroporphyrinogen III => Coproporphyrinogen III. Uroporphyrinogen III <=> Coproporphyrinogen III + 4 CO2 (R03197, EC 4.1.1.37). Catalysed by uroporphyrinogen decarboxylase: urod (106514932).
6) Coproporphyrinogen III => Protoporphyrinogen IX. Coproporphyrinogen III + Oxygen <=> Protoporphyrinogen IX + 2 CO2 + 2 H2O (R03220, EC 1.3.3.3). Catalysed by coproporphyrinogen III oxidase: cpox (106511618).
7) Protoporphyrinogen IX => Protoporphyrin. Protoporphyrinogen IX + 3 Oxygen <=> Protoporphyrin + 3 Hydrogen peroxide (R03222, EC 1.3.3.4). Catalysed by protoporphyrinogen/coproporphyrinogen III oxidase: ppox (106532775).
8) Protoporphyrin => Heme. Protoporphyrin + Fe2+ <=> Heme + 2 H+ (R00310, EC 4.98.1.1). Catalysed by protoporphyrin/coproporphyrin ferrochelatase: 106511235, fech (106530888).

NAD biosynthesis, tryptophan => quinolinate => NAD (module M00912, complete in this genome):
1) L-Tryptophan => L-Formylkynurenine. L-Tryptophan + Oxygen <=> L-Formylkynurenine (R00678, EC 1.13.11.11, 1.13.11.52). Catalysed by tryptophan 2,3-dioxygenase: tdo2a (106536423); indoleamine 2,3-dioxygenase: ido1 (106532554).
2) L-Formylkynurenine => L-Kynurenine. L-Formylkynurenine + H2O <=> Formate + L-Kynurenine (R01959, EC 3.5.1.9). Catalysed by arylformamidase: afmid (106521438).
3) L-Kynurenine => 3-Hydroxy-L-kynurenine. L-Kynurenine + Oxygen + NADPH + H+ <=> 3-Hydroxy-L-kynurenine + NADP+ + H2O (R01960, EC 1.14.13.9). Catalysed by kynurenine 3-monooxygenase: kmo (106526535).
4) 3-Hydroxy-L-kynurenine => 3-Hydroxyanthranilate. 3-Hydroxy-L-kynurenine + H2O <=> 3-Hydroxyanthranilate + L-Alanine (R02668, EC 3.7.1.3). Catalysed by kynureninase: 106532507, kynu (106535286).
5) 3-Hydroxyanthranilate => 2-Amino-3-carboxymuconate semialdehyde. 3-Hydroxyanthranilate + Oxygen <=> 2-Amino-3-carboxymuconate semialdehyde (R02665, EC 1.13.11.6). Catalysed by 3-hydroxyanthranilate 3,4-dioxygenase: haao (106535474).
6) 2-Amino-3-carboxymuconate semialdehyde => Quinolinate. Quinolinate + H2O <=> 2-Amino-3-carboxymuconate semialdehyde (R04293). Non-enzymatic.
7) Quinolinate => Nicotinate D-ribonucleotide. Nicotinate D-ribonucleotide + Diphosphate + CO2 <=> Quinolinate + 5-Phospho-alpha-D-ribose 1-diphosphate (R03348, EC 2.4.2.19). Catalysed by nicotinate-nucleotide pyrophosphorylase (carboxylating): qprt (106526909).
8) Nicotinate D-ribonucleotide => Deamino-NAD+. ATP + Nicotinate D-ribonucleotide <=> Diphosphate + Deamino-NAD+ (R03005, EC 2.7.7.1, 2.7.7.18). Catalysed by nicotinamide mononucleotide adenylyltransferase: nmnat3 (106519795), nmnat1 (106522653), nmnat2 (106531548).
9) Deamino-NAD+ => NAD+. ATP + Deamino-NAD+ + L-Glutamine + H2O <=> AMP + Diphosphate + NAD+ + L-Glutamate (R00257, EC 6.3.5.1). Catalysed by NAD+ synthase (glutamine-hydrolysing): nadsyn1 (106512950).

Ubiquinone biosynthesis, eukaryotes, 4-hydroxybenzoate + polyprenyl-PP => ubiquinone (module M00128, complete in this genome):
1) 4-Hydroxybenzoate + all-trans-Polyprenyl diphosphate => 4-Hydroxy-3-polyprenylbenzoate. all-trans-Polyprenyl diphosphate + 4-Hydroxybenzoate <=> 4-Hydroxy-3-polyprenylbenzoate + Diphosphate (R05000, EC 2.5.1.39). Catalysed by 4-hydroxybenzoate polyprenyltransferase: coq2 (106528935).
2) 4-Hydroxy-3-polyprenylbenzoate => 3,4-Dihydroxy-5-polyprenylbenzoate. 4-Hydroxy-3-polyprenylbenzoate + 2 Reduced [2Fe-2S] ferredoxin + Oxygen + 2 H+ <=> 3,4-Dihydroxy-5-polyprenylbenzoate + 2 Oxidized [2Fe-2S] ferredoxin + H2O (R08770, EC 1.14.15.45). Catalysed by 4-hydroxy-3-polyprenylbenzoate 5-hydroxylase / 2-methoxy-6-polyprenylphenol 4-hydroxylase: coq6 (106520753).
3) 3,4-Dihydroxy-5-polyprenylbenzoate => 3-Methoxy-4-hydroxy-5-polyprenylbenzoate. 3,4-Dihydroxy-5-polyprenylbenzoate + S-Adenosyl-L-methionine <=> 3-Methoxy-4-hydroxy-5-polyprenylbenzoate + S-Adenosyl-L-homocysteine (R08771, EC 2.1.1.114). Catalysed by polyprenyldihydroxybenzoate methyltransferase / 3-demethylubiquinol 3-O-methyltransferase: coq3 (106528267).
4) 3-Methoxy-4-hydroxy-5-polyprenylbenzoate => 2-Polyprenyl-6-methoxyphenol. 3-Methoxy-4-hydroxy-5-polyprenylbenzoate <=> 2-Polyprenyl-6-methoxyphenol + CO2 (R08772, EC 4.1.1.130). Catalysed by 4-hydroxy-3-methoxy-5-polyprenylbenzoate decarboxylase: coq4 (106522827).
5) 2-Polyprenyl-6-methoxyphenol => 2-Methoxy-6-all-trans-polyprenyl-1,4-benzoquinol. 2-Polyprenyl-6-methoxyphenol + 2 Reduced [2Fe-2S] ferredoxin + Oxygen + 2 H+ <=> 2-Methoxy-6-all-trans-polyprenyl-1,4-benzoquinol + 2 Oxidized [2Fe-2S] ferredoxin + H2O (R13426, EC 1.14.15.46). Catalysed by 4-hydroxy-3-polyprenylbenzoate 5-hydroxylase / 2-methoxy-6-polyprenylphenol 4-hydroxylase: coq6.
6) 2-Methoxy-6-all-trans-polyprenyl-1,4-benzoquinol => 5-Methoxy-2-methyl-3-(all-trans-polyprenyl)benzene-1,4-diol. S-Adenosyl-L-methionine + 2-Methoxy-6-all-trans-polyprenyl-1,4-benzoquinol <=> S-Adenosyl-L-homocysteine + 5-Methoxy-2-methyl-3-(all-trans-polyprenyl)benzene-1,4-diol (R09737, EC 2.1.1.201). Catalysed by 2-methoxy-6-polyprenyl-1,4-benzoquinol methylase: coq5 (106519465).
7) 5-Methoxy-2-methyl-3-(all-trans-polyprenyl)benzene-1,4-diol => 2-Polyprenyl-3-methyl-6-methoxy-1,4-benzoquinone. Reaction R13456. No gene is listed for this step.
8) 2-Polyprenyl-3-methyl-6-methoxy-1,4-benzoquinone => 2-Polyprenyl-3-methyl-5-hydroxy-6-methoxy-1,4-benzoquinone. 2-Polyprenyl-3-methyl-6-methoxy-1,4-benzoquinone + NADH + Oxygen <=> 2-Polyprenyl-3-methyl-5-hydroxy-6-methoxy-1,4-benzoquinone + NAD+ + H2O (R13408, EC 1.14.13.253). Catalysed by 3-demethoxyubiquinone 3-hydroxylase (NADH): coq7 (106524630).
9) 2-Polyprenyl-3-methyl-5-hydroxy-6-methoxy-1,4-benzoquinone => Ubiquinone. 2-Polyprenyl-3-methyl-5-hydroxy-6-methoxy-1,4-benzoquinone + S-Adenosyl-L-methionine <=> Ubiquinone + S-Adenosyl-L-homocysteine (R08781, EC 2.1.1.64). Catalysed by polyprenyldihydroxybenzoate methyltransferase / 3-demethylubiquinol 3-O-methyltransferase: coq3.

Adenine ribonucleotide biosynthesis, IMP => ADP,ATP (module M00049, complete in this genome):
1) IMP => N6-(1,2-Dicarboxyethyl)-AMP. GTP + IMP + L-Aspartate <=> GDP + Orthophosphate + N6-(1,2-Dicarboxyethyl)-AMP (R01135, EC 6.3.4.4). Catalysed by adenylosuccinate synthase: adss1 (106520024), adss2l (106523118), adss2 (106535428).
2) N6-(1,2-Dicarboxyethyl)-AMP => AMP. N6-(1,2-Dicarboxyethyl)-AMP <=> Fumarate + AMP (R01083, EC 4.3.2.2). Catalysed by adenylosuccinate lyase: adsl (106516545).
3) AMP => ADP. ATP + AMP <=> 2 ADP (R00127, EC 2.7.4.3). Catalysed by adenylate kinase: ak4 (106511185), ak1 (106511620), ak7b (106519977), ak5 (106520763), 106522421, ak8 (106527808), ak2 (106529143); adenylate kinase: ak6 (106534138); adenylate/nucleoside-diphosphate kinase: ak9 (106519767). Alternatively: Nucleoside triphosphate + AMP <=> NDP + ADP (R00333, EC 2.7.4.10). Catalysed by nucleoside-triphosphate--adenylate kinase: ak3 (106514572).
4) ADP => ATP. ATP + NDP <=> ADP + Nucleoside triphosphate (R00331, EC 2.7.4.6). Catalysed by nucleoside-diphosphate kinase: nme3 (106516475), 106524395, nme6 (106525289), nme7 (106527999), 106528082, nme4 (106528168); adenylate/nucleoside-diphosphate kinase: ak9.

Pyrimidine ribonucleotide biosynthesis, UMP => UDP/UTP,CDP/CTP (module M00052, complete in this genome):
1) UMP <=> UDP. ATP + UMP <=> ADP + UDP (R00158, EC 2.7.4.14). Catalysed by UMP-CMP kinase: cmpk1 (106530400); UMP-CMP kinase 2, mitochondrial: cmpk2 (106521794).
2) UDP <=> UTP. ATP + UDP <=> ADP + UTP (R00156, EC 2.7.4.6). Catalysed by nucleoside-diphosphate kinase: nme3, 106524395, nme6, nme7, 106528082, nme4; adenylate/nucleoside-diphosphate kinase: ak9.
3) UTP => CTP. ATP + UTP + Ammonia <=> ADP + Orthophosphate + CTP (R00571, EC 6.3.4.2). Catalysed by CTP synthase: 106523759, 106532159. Alternatively: ATP + UTP + L-Glutamine + H2O <=> ADP + Orthophosphate + CTP + L-Glutamate (R00573, EC 6.3.4.2). Catalysed by CTP synthase: 106523759, 106532159.
4) CTP <=> CDP. ATP + CDP <=> ADP + CTP (R00570, EC 2.7.4.6). Catalysed by nucleoside-diphosphate kinase: nme3, 106524395, nme6, nme7, 106528082, nme4; adenylate/nucleoside-diphosphate kinase: ak9.

C1-unit interconversion, eukaryotes (module M00141, complete in this genome):
1) Tetrahydrofolate => 5,10-Methylenetetrahydrofolate. 5,10-Methylenetetrahydrofolate + Glycine + H2O <=> Tetrahydrofolate + L-Serine (R00945, EC 2.1.2.1). Catalysed by glycine hydroxymethyltransferase: shmt2 (106515133), shmt1 (106520670), 106536297.
2) 5,10-Methylenetetrahydrofolate <=> 5,10-Methenyltetrahydrofolate. 5,10-Methylenetetrahydrofolate + NADP+ <=> 5,10-Methenyltetrahydrofolate + NADPH (R01220, EC 1.5.1.5). Catalysed by methylenetetrahydrofolate dehydrogenase (NADP+) / methenyltetrahydrofolate cyclohydrolase / formyltetrahydrofolate synthetase: mthfd1b (106519747). Alternatively: 5,10-Methylenetetrahydrofolate + NAD+ <=> 5,10-Methenyltetrahydrofolate + NADH (R01218, EC 1.5.1.15). Catalysed by methylenetetrahydrofolate dehydrogenase(NAD+) / 5,10-methenyltetrahydrofolate cyclohydrolase: mthfd2 (106519077), mthfd2l (106519891).
3) 5,10-Methenyltetrahydrofolate <=> 10-Formyltetrahydrofolate. 5,10-Methenyltetrahydrofolate + H2O <=> 10-Formyltetrahydrofolate + H+ (R01655, EC 3.5.4.9). Catalysed by methylenetetrahydrofolate dehydrogenase (NADP+) / methenyltetrahydrofolate cyclohydrolase / formyltetrahydrofolate synthetase: mthfd1b; methylenetetrahydrofolate dehydrogenase(NAD+) / 5,10-methenyltetrahydrofolate cyclohydrolase: mthfd2, mthfd2l.
4) 10-Formyltetrahydrofolate => Tetrahydrofolate. Tetrahydrofolate + Formate + ATP <=> ADP + Orthophosphate + 10-Formyltetrahydrofolate (R00943, EC 6.3.4.3). Catalysed by methylenetetrahydrofolate dehydrogenase (NADP+) / methenyltetrahydrofolate cyclohydrolase / formyltetrahydrofolate synthetase: mthfd1b; monofunctional C1-tetrahydrofolate synthase, mitochondrial: mthfd1l (106519788).

Coenzyme A biosynthesis, pantothenate => CoA (module M00120, complete in this genome):
1) Pantothenate => D-4'-Phosphopantothenate. ATP + Pantothenate <=> ADP + D-4'-Phosphopantothenate (R03018, EC 2.7.1.33). Catalysed by type II pantothenate kinase: pank1a (106515389), pank2 (106524280).
2) D-4'-Phosphopantothenate => (R)-4'-Phosphopantothenoyl-L-cysteine. ATP + D-4'-Phosphopantothenate + L-Cysteine <=> AMP + Diphosphate + (R)-4'-Phosphopantothenoyl-L-cysteine (R04230, EC 6.3.2.51). Catalysed by phosphopantothenate---cysteine ligase (ATP): ppcs (106513855).
3) (R)-4'-Phosphopantothenoyl-L-cysteine => Pantetheine 4'-phosphate. (R)-4'-Phosphopantothenoyl-L-cysteine <=> Pantetheine 4'-phosphate + CO2 (R03269, EC 4.1.1.36). Catalysed by phosphopantothenoylcysteine decarboxylase: ppcdc (106514403).
4) Pantetheine 4'-phosphate => Dephospho-CoA. ATP + Pantetheine 4'-phosphate <=> Diphosphate + Dephospho-CoA (R03035, EC 2.7.7.3). Catalysed by phosphopantetheine adenylyltransferase / dephospho-CoA kinase: coasy (106516999).
5) Dephospho-CoA => CoA. ATP + Dephospho-CoA <=> ADP + CoA (R00130, EC 2.7.1.24). Catalysed by dephospho-CoA kinase: dcakd (106517001); phosphopantetheine adenylyltransferase / dephospho-CoA kinase: coasy.

Lipoic acid biosynthesis, animals and bacteria, octanoyl-ACP => dihydrolipoyl-H => dihydrolipoyl-E2 (module M00883, complete in this genome):
1) Octanoyl-[acp] => [Glycine cleavage system H]-N6-octanoyl-L-lysine. Octanoyl-[acp] + Glycine cleavage system H <=> [Glycine cleavage system H]-N6-octanoyl-L-lysine + Acyl-carrier protein (R12428, EC 2.3.1.181). Catalysed by lipoyl(octanoyl) transferase 2: lipt2 (106526244).
2) [Glycine cleavage system H]-N6-octanoyl-L-lysine => Dihydrolipoylprotein. [Glycine cleavage system H]-N6-octanoyl-L-lysine + [Fe-S] cluster scaffold protein carrying a [4Fe-4S]2+ cluster + 2 S-Adenosyl-L-methionine + 2 Reduced [2Fe-2S] ferredoxin + 8 H+ <=> Dihydrolipoylprotein + [Fe-S] cluster scaffold protein + 2 Hydrogen sulfide + 4 Fe2+ + 2 L-Methionine + 2 5'-Deoxyadenosine + 2 Oxidized [2Fe-2S] ferredoxin (R12424, EC 2.8.1.8). Catalysed by lipoyl synthase: lias (106535451).
3) Dihydrolipoylprotein => Enzyme N6-(dihydrolipoyl)lysine. Dihydrolipoylprotein + Lipoyl-carrier protein E2 <=> Glycine cleavage system H + Enzyme N6-(dihydrolipoyl)lysine (R12432, EC 2.3.1.204). Catalysed by lipoyltransferase 1: lipt1 (106529015).

Glutathione biosynthesis, glutamate => glutathione (module M00118, complete in this genome):
1) L-Glutamate => gamma-L-Glutamyl-L-cysteine. ATP + L-Glutamate + L-Cysteine <=> ADP + Orthophosphate + gamma-L-Glutamyl-L-cysteine (R00894, EC 6.3.2.2). Catalysed by glutamate---cysteine ligase catalytic subunit: gclc (106523219); glutamate---cysteine ligase regulatory subunit: gclm (106521581).
2) gamma-L-Glutamyl-L-cysteine => Glutathione. ATP + gamma-L-Glutamyl-L-cysteine + Glycine <=> ADP + Orthophosphate + Glutathione (R00497, EC 6.3.2.3). Catalysed by glutathione synthase: gss (106522992).

Ascorbate biosynthesis, animals, glucose-1P => ascorbate (module M00129, partly present):
1) D-Glucose 1-phosphate => UDP-glucose. UTP + D-Glucose 1-phosphate <=> Diphosphate + UDP-glucose (R00289, EC 2.7.7.9). Catalysed by UTP--glucose-1-phosphate uridylyltransferase: ugp2b (106526770), 106535767.
2) UDP-glucose => UDP-glucuronate. UDP-glucose + H2O + 2 NAD+ <=> UDP-glucuronate + 2 NADH + 2 H+ (R00286, EC 1.1.1.22). Catalysed by UDPglucose 6-dehydrogenase: ugdh (106535450).
3) UDP-glucuronate => beta-D-Glucuronoside. UDP-glucuronate + ROH <=> UDP + beta-D-Glucuronoside (R01383, EC 2.4.1.17). Catalysed by glucuronosyltransferase: ugt5d1 (106514153), 106514154, 106517931, 106521877, 106521878, 106523143, 106528914, 106528915.
4) beta-D-Glucuronoside => D-Glucuronate. H2O + beta-D-Glucuronoside <=> D-Glucuronate + Alcohol (R01478, EC 3.2.1.31). Catalysed by beta-glucuronidase: gusb (106525415).
5) D-Glucuronate => L-Gulonate. L-Gulonate + NADP+ <=> D-Glucuronate + NADPH + H+ (R01481, EC 1.1.1.2). Catalysed by alcohol dehydrogenase (NADP+): akr1a1a (106521742), akr1a1b (106530424).
6) L-Gulonate => L-Gulono-1,4-lactone. L-Gulono-1,4-lactone + H2O <=> L-Gulonate (R02933, EC 3.1.1.17). Catalysed by gluconolactonase: rgn (106517602).
7) L-Gulono-1,4-lactone => Ascorbate. Reaction R03184 then R00647 or R10053. No gene is listed for this step.

De novo pyrimidine biosynthesis, glutamine (+ PRPP) => UMP (module M00051, partly present):
1) L-Glutamine => Carbamoyl phosphate. 2 ATP + L-Glutamine + HCO3- + H2O <=> 2 ADP + Orthophosphate + L-Glutamate + Carbamoyl phosphate (R00575, EC 6.3.5.5). Catalysed by carbamoyl-phosphate synthase / aspartate carbamoyltransferase / dihydroorotase: cad (106530344).
2) Carbamoyl phosphate => N-Carbamoyl-L-aspartate. Carbamoyl phosphate + L-Aspartate <=> Orthophosphate + N-Carbamoyl-L-aspartate (R01397, EC 2.1.3.2). Catalysed by carbamoyl-phosphate synthase / aspartate carbamoyltransferase / dihydroorotase: cad.
3) N-Carbamoyl-L-aspartate => (S)-Dihydroorotate. (S)-Dihydroorotate + H2O <=> N-Carbamoyl-L-aspartate (R01993, EC 3.5.2.3). Catalysed by carbamoyl-phosphate synthase / aspartate carbamoyltransferase / dihydroorotase: cad.
4) (S)-Dihydroorotate => Orotate. (S)-Dihydroorotate + Quinone <=> Orotate + Hydroquinone (R01868, EC 1.3.5.2). Catalysed by dihydroorotate dehydrogenase: dhodh (106530341).
5) Orotate + 5-Phospho-alpha-D-ribose 1-diphosphate => Orotidine 5'-phosphate. Orotidine 5'-phosphate + Diphosphate <=> Orotate + 5-Phospho-alpha-D-ribose 1-diphosphate (R01870, EC 2.4.2.10). Catalysed by uridine monophosphate synthetase: umps (106523164).
6) Orotidine 5'-phosphate => UMP. Orotidine 5'-phosphate <=> UMP + CO2 (R00965, EC 4.1.1.23). Catalysed by uridine monophosphate synthetase: umps.

Heme biosynthesis, bacteria, glutamyl-tRNA => coproporphyrin III => heme (module M00926, partly present):
1) L-Glutamyl-tRNA(Glu) => (S)-4-Amino-5-oxopentanoate. Reaction R04109. No gene is listed for this step.
2) (S)-4-Amino-5-oxopentanoate => 5-Aminolevulinate. Reaction R02272. No gene is listed for this step.
3) 5-Aminolevulinate => Porphobilinogen. Reaction R00036 (alad), as in step 2 of module M00868.
4) Porphobilinogen => Hydroxymethylbilane. Reaction R00084 (hmbs), as in step 3 of module M00868.
5) Hydroxymethylbilane => Uroporphyrinogen III. Reaction R03165 (uros), as in step 4 of module M00868.
6) Uroporphyrinogen III => Coproporphyrinogen III. Reaction R03197 (urod), as in step 5 of module M00868.
7) Coproporphyrinogen III => Coproporphyrin III. Coproporphyrinogen III + 3 Oxygen <=> Coproporphyrin III + 3 Hydrogen peroxide (R04178, EC 1.3.3.15). Catalysed by protoporphyrinogen/coproporphyrinogen III oxidase: ppox.
8) Coproporphyrin III => Fe-coproporphyrin III. Fe-coproporphyrin III + 2 H+ <=> Coproporphyrin III + Fe2+ (R11329, EC 4.99.1.9). Catalysed by protoporphyrin/coproporphyrin ferrochelatase: 106511235, fech.
9) Fe-coproporphyrin III => Heme. Reaction R11522. No gene is listed for this step.

NAD biosynthesis, aspartate => quinolinate => NAD (module M00115, partly present):
1) L-Aspartate => Iminoaspartate. L-Aspartate + NAD+ <=> Iminoaspartate + NADH + H+ (R07410, EC 1.4.1.21). Catalysed by aspartate dehydrogenase: aspdh (106528139). Alternatively: L-Aspartate + NADP+ <=> Iminoaspartate + NADPH + H+ (R07407, EC 1.4.1.21). Catalysed by aspartate dehydrogenase: aspdh.
2) Iminoaspartate => Quinolinate. Reaction R04292. No gene is listed for this step.
3) Quinolinate => Nicotinate D-ribonucleotide. Reaction R03348 (qprt), as in step 7 of module M00912.
4) Nicotinate D-ribonucleotide => Deamino-NAD+. Reaction R03005 (nmnat3, nmnat1, nmnat2), as in step 8 of module M00912.
5) Deamino-NAD+ => NAD+. Reaction R00257 (nadsyn1), as in step 9 of module M00912.

Lipoic acid biosynthesis, plants and bacteria, octanoyl-ACP => dihydrolipoyl-E2/H (module M00881, partly present):
1) Octanoyl-[acp] => [Lipoyl-carrier protein E2]-N6-octanoyl-L-lysine. Octanoyl-[acp] + Lipoyl-carrier protein E2 <=> [Lipoyl-carrier protein E2]-N6-octanoyl-L-lysine + Acyl-carrier protein (R12427, EC 2.3.1.181). Catalysed by lipoyltransferase 1: lipt1.
2) [Lipoyl-carrier protein E2]-N6-octanoyl-L-lysine => Enzyme N6-(dihydrolipoyl)lysine. [Lipoyl-carrier protein E2]-N6-octanoyl-L-lysine + [Fe-S] cluster scaffold protein carrying a [4Fe-4S]2+ cluster + 2 S-Adenosyl-L-methionine + 2 Reduced [2Fe-2S] ferredoxin + 8 H+ <=> Enzyme N6-(dihydrolipoyl)lysine + [Fe-S] cluster scaffold protein + 2 Hydrogen sulfide + 4 Fe2+ + 2 L-Methionine + 2 5'-Deoxyadenosine + 2 Oxidized [2Fe-2S] ferredoxin (R12423, EC 2.8.1.8). Catalysed by lipoyl synthase: lias.
3) From the substrate of step 1: Octanoyl-[acp] => [Glycine cleavage system H]-N6-octanoyl-L-lysine. Reaction R12428 (lipt2), as in step 1 of module M00883.
4) [Glycine cleavage system H]-N6-octanoyl-L-lysine => Dihydrolipoylprotein. Reaction R12424 (lias), as in step 2 of module M00883.

Molybdenum cofactor biosynthesis, GTP => molybdenum cofactor (module M00880, partly present):
1) GTP => (8S)-3',8-Cyclo-7,8-dihydroguanosine 5'-triphosphate. GTP + S-Adenosyl-L-methionine + Reduced acceptor <=> (8S)-3',8-Cyclo-7,8-dihydroguanosine 5'-triphosphate + 5'-Deoxyadenosine + L-Methionine + Acceptor (R09394, EC 4.1.99.22). Catalysed by GTP 3',8-cyclase / cyclic pyranopterin monophosphate synthase: mocs1 (106518775).
2) (8S)-3',8-Cyclo-7,8-dihydroguanosine 5'-triphosphate => Precursor Z. (8S)-3',8-Cyclo-7,8-dihydroguanosine 5'-triphosphate + H2O <=> Precursor Z + Diphosphate (R11372, EC 4.6.1.17). Catalysed by GTP 3',8-cyclase / cyclic pyranopterin monophosphate synthase: mocs1.
3) Precursor Z => Molybdopterin. Reaction R09395. No gene is listed for this step.
4) Molybdopterin => Adenylated molybdopterin. ATP + Molybdopterin <=> Diphosphate + Adenylated molybdopterin (R09726, EC 2.7.7.75). Catalysed by gephyrin: gphna (106521233), gphnb (106522466).
5) Adenylated molybdopterin => Molybdoenzyme molybdenum cofactor. Adenylated molybdopterin + Molybdate <=> Molybdoenzyme molybdenum cofactor + AMP + H2O (R09735, EC 2.10.1.1). Catalysed by gephyrin: gphna, gphnb.

Further reactions:
L-Glutamate => L-Glutamyl-tRNA(Glu). tRNA(Glu) + L-Glutamate + ATP <=> L-Glutamyl-tRNA(Glu) + Diphosphate + AMP (R05578, EC 6.1.1.17). Catalysed by glutamyl-tRNA synthetase: ears2 (106522711); bifunctional glutamyl/prolyl-tRNA synthetase: eprs1 (106524266).
Malonyl-[acp] methyl ester => 3-Ketoglutaryl-[acp] methyl ester. Malonyl-[acp] methyl ester + Malonyl-[acyl-carrier protein] <=> 3-Ketoglutaryl-[acp] methyl ester + CO2 + Acyl-carrier protein (R10115, EC 2.3.1.179). Catalysed by 3-oxoacyl-[acyl-carrier-protein] synthase II: oxsm (106530863).
Glutaryl-[acp] methyl ester => 3-Ketopimeloyl-[acp] methyl ester. Glutaryl-[acp] methyl ester + Malonyl-[acyl-carrier protein] <=> 3-Ketopimeloyl-[acp] methyl ester + CO2 + Acyl-carrier protein (R10119, EC 2.3.1.179). Catalysed by 3-oxoacyl-[acyl-carrier-protein] synthase II: oxsm.
Riboflavin => FMN. ATP + Riboflavin <=> ADP + FMN (R00549, EC 2.7.1.26). Catalysed by riboflavin kinase: rfk (106523818).
FMN => FAD. ATP + FMN <=> Diphosphate + FAD (R00161, EC 2.7.7.2). Catalysed by FAD synthetase: flad1 (106529898).
5-Methoxy-2-methyl-3-(all-trans-polyprenyl)benzene-1,4-diol => 3-Demethylubiquinol. 5-Methoxy-2-methyl-3-(all-trans-polyprenyl)benzene-1,4-diol + Reduced acceptor + Oxygen <=> 3-Demethylubiquinol + Acceptor + H2O (R12067, EC 1.14.99.60). Catalysed by 3-demethoxyubiquinol 3-hydroxylase: coq7.
Cob(II)yrinate a,c diamide => Adenosyl cobyrinate a,c diamide. 2 ATP + 2 Cob(II)yrinate a,c diamide + [Reduced NADPH---hemoprotein reductase] <=> 2 Triphosphate + 2 Adenosyl cobyrinate a,c diamide + [Oxidized NADPH---hemoprotein reductase] (R12184, EC 2.5.1.17). Catalysed by cob(I)alamin adenosyltransferase: mmab (106534144).
D-Fructose 6-phosphate => D-Mannose 6-phosphate. D-Mannose 6-phosphate <=> D-Fructose 6-phosphate (R00772, EC 5.3.1.8). Catalysed by mannose-6-phosphate isomerase: mpi (106526637).
D-Mannose 6-phosphate <=> D-Mannose 1-phosphate (R01818, EC 5.4.2.8). Catalysed by phosphomannomutase: pmm2 (106511309), pmm1 (106520687).
D-Mannose 1-phosphate => GDP-mannose. GTP + D-Mannose 1-phosphate <=> Diphosphate + GDP-mannose (R00885, EC 2.7.7.13). Catalysed by mannose-1-phosphate guanylyltransferase: gmppb (106525051), gmppaa (106525763).
Dihydropteroate => Dihydrofolate. ATP + Dihydropteroate + L-Glutamate <=> ADP + Orthophosphate + Dihydrofolate (R02237, EC 6.3.2.17). Catalysed by folylpolyglutamate synthase: fpgs (106531676).
Dihydrofolate <=> Tetrahydrofolate. Tetrahydrofolate + NAD+ <=> Dihydrofolate + NADH + H+ (R00936, EC 1.5.1.3). Catalysed by dihydrofolate reductase: zgc:153031 (106523206), dhfr (106531761).
Dihydrofolate <=> Tetrahydrofolate. Tetrahydrofolate + NADP+ <=> Dihydrofolate + NADPH + H+ (R00939, EC 1.5.1.3). Catalysed by dihydrofolate reductase: zgc:153031, dhfr.
2-Oxo-3-hydroxy-4-phosphobutanoate <=> O-Phospho-4-hydroxy-L-threonine. O-Phospho-4-hydroxy-L-threonine + 2-Oxoglutarate <=> 2-Oxo-3-hydroxy-4-phosphobutanoate + L-Glutamate (R05085, EC 2.6.1.52). Catalysed by phosphoserine aminotransferase: psat1 (106519883).
Pyridoxine phosphate => Pyridoxal phosphate. Pyridoxine phosphate + Oxygen <=> Hydrogen peroxide + Pyridoxal phosphate (R00278, EC 1.4.3.5). Catalysed by pyridoxamine 5'-phosphate oxidase: pnpo (106521959).
Thiamin monophosphate => Thiamine. Thiamin monophosphate + H2O <=> Thiamine + Orthophosphate (R02135, EC 3.1.3.1). Catalysed by alkaline phosphatase: alpl (106518336), 106518337, alpi.1 (106519196), alpi.2 (106519197).
Thiamine => Thiamin diphosphate. ATP + Thiamine <=> AMP + Thiamin diphosphate (R00619, EC 2.7.6.2). Catalysed by thiamine pyrophosphokinase: tpk1 (106517553).
L-Valine <=> 3-Methyl-2-oxobutanoic acid. L-Valine + 2-Oxoglutarate <=> 3-Methyl-2-oxobutanoic acid + L-Glutamate (R01214, EC 2.6.1.42). Catalysed by branched-chain amino acid aminotransferase: bcat2 (106524807).
3-Aminopropanal => beta-Alanine. 3-Aminopropanal + NAD+ + H2O <=> beta-Alanine + NADH + H+ (R00904, EC 1.2.1.3). Catalysed by aldehyde dehydrogenase (NAD+): 106511146, 106512193, aldh3a2b (106523457), aldh16a1 (106526791), aldh2 (106527006), 106528325.
7,8-Dihydroneopterin 3'-triphosphate => 7,8-Dihydroneopterin. 7,8-Dihydroneopterin 3'-triphosphate + 3 H2O <=> 7,8-Dihydroneopterin + 3 Orthophosphate (R04620, EC 3.1.3.1). Catalysed by alkaline phosphatase: alpl, 106518337, alpi.1, alpi.2.
Phylloquinol => Vitamin K1 epoxide. Gla protein + Vitamin K1 epoxide + H2O <=> Gla protein precursor + Phylloquinol + CO2 + Oxygen (R05144, EC 4.1.1.90). Catalysed by vitamin K-dependent gamma-carboxylase: ggcx (106514510).
Vitamin K1 epoxide => Phylloquinone. Phylloquinone + Oxidized dithiothreitol + H2O <=> Vitamin K1 epoxide + Dithiothreitol (R03511, EC 1.17.4.4). Catalysed by vitamin-K-epoxide reductase (warfarin-sensitive): vkorc1 (106521363), vkorc1l1 (106525412).
Phylloquinone => Phylloquinol. Phylloquinone + NADH + H+ <=> Phylloquinol + NAD+ (R03816, EC 1.6.5.2). Catalysed by NAD(P)H dehydrogenase (quinone): 106514977, 106532287, 106532441, 106532442, 106537117.
Heme => Heme O. Heme + H2O + trans,trans-Farnesyl diphosphate <=> Heme O + Diphosphate (R07411, EC 2.5.1.141). Catalysed by heme o synthase: 106535259, cox10 (106535274).
Heme O => Heme A. Heme O + H2O + 2 Acceptor <=> Heme A + 2 Reduced acceptor (R07412, EC 1.17.99.9). Catalysed by heme a synthase: cox15 (106526398).
GTP => 7,8-Dihydroneopterin 3'-triphosphate. GTP + H2O <=> 7,8-Dihydroneopterin 3'-triphosphate + Formate (R00424, EC 3.5.4.16). Catalysed by GTP cyclohydrolase IA: gch2 (106516620), gch1 (106524717).
7,8-Dihydroneopterin 3'-triphosphate => 6-Pyruvoyltetrahydropterin. 7,8-Dihydroneopterin 3'-triphosphate <=> 6-Pyruvoyltetrahydropterin + Triphosphate (R04286, EC 4.2.3.12). Catalysed by 6-pyruvoyltetrahydropterin/6-carboxytetrahydropterin synthase: pts (106529555).
6-Pyruvoyltetrahydropterin => Tetrahydrobiopterin. Tetrahydrobiopterin + 2 NADP+ <=> 6-Pyruvoyltetrahydropterin + 2 NADPH + 2 H+ (R08208, EC 1.1.1.153). Catalysed by sepiapterin reductase: spra (106531689).
Menaquinol => 2,3-Epoxymenaquinone. 2,3-Epoxymenaquinone + Gla protein + H2O <=> Menaquinol + Gla protein precursor + CO2 + Oxygen (R09991, EC 4.1.1.90). Catalysed by vitamin K-dependent gamma-carboxylase: ggcx.
2,3-Epoxymenaquinone => Menaquinone. 2,3-Epoxymenaquinone + Dithiothreitol <=> Menaquinone + Oxidized dithiothreitol + H2O (R09992, EC 1.17.4.4). Catalysed by vitamin-K-epoxide reductase (warfarin-sensitive): vkorc1, vkorc1l1.
Menaquinone => Menaquinol. Menaquinone + H+ + NADH <=> Menaquinol + NAD+ (R02964, EC 1.6.5.2). Catalysed by NAD(P)H dehydrogenase (quinone): 106514977, 106532287, 106532441, 106532442, 106537117.
NAD+ => NADP+. ATP + NAD+ <=> ADP + NADP+ (R00104, EC 2.7.1.23). Catalysed by NAD+ kinase: nadkb (106516850), nadka (106518940), nadk2 (106531665).
Dihydrofolate <=> Folate. Dihydrofolate + NAD+ <=> Folate + NADH + H+ (R02235, EC 1.5.1.3). Catalysed by dihydrofolate reductase: zgc:153031, dhfr.
Folate => Tetrahydrofolate. Tetrahydrofolate + 2 NAD+ <=> Folate + 2 NADH + 2 H+ (R00937, EC 1.5.1.3). Catalysed by dihydrofolate reductase: zgc:153031, dhfr.
Tetrahydrofolate <=> THF-L-glutamate. ATP + Tetrahydrofolate + L-Glutamate <=> ADP + Orthophosphate + THF-L-glutamate (R00942, EC 6.3.2.17). Catalysed by folylpolyglutamate synthase: fpgs.
Folate => Tetrahydrofolate. Tetrahydrofolate + 2 NADP+ <=> Folate + 2 NADPH + 2 H+ (R00940, EC 1.5.1.3). Catalysed by dihydrofolate reductase: zgc:153031, dhfr.
Dihydrofolate <=> Folate. Dihydrofolate + NADP+ <=> Folate + NADPH + H+ (R02236, EC 1.5.1.3). Catalysed by dihydrofolate reductase: zgc:153031, dhfr.
Enzyme N6-(dihydrolipoyl)lysine <=> Enzyme N6-(lipoyl)lysine. Enzyme N6-(dihydrolipoyl)lysine + NAD+ <=> Enzyme N6-(lipoyl)lysine + NADH + H+ (R07618, EC 1.8.1.4). Catalysed by dihydrolipoyl dehydrogenase: dld (106518269).
beta-Carotene => Retinal. beta-Carotene + Oxygen <=> 2 Retinal (R00032, EC 1.13.11.63). Catalysed by beta-carotene 15,15'-dioxygenase: bco1 (106517577), bco1l (106529014).
Pyridoxal <=> Pyridoxal phosphate. Pyridoxal phosphate + H2O <=> Pyridoxal + Orthophosphate (R00173, EC 3.1.3.74). Catalysed by pyridoxal phosphatase: pdxp (106513663); pyridoxal phosphate phosphatase PHOSPHO2: phospho2 (106534911).
Pyridoxal <=> Pyridoxal phosphate. ATP + Pyridoxal <=> ADP + Pyridoxal phosphate (R00174, EC 2.7.1.35). Catalysed by pyridoxine kinase: 106525760, 106527750.
L-Methionine => S-Adenosyl-L-methionine. Orthophosphate + Diphosphate + S-Adenosyl-L-methionine <=> ATP + L-Methionine + H2O (R00177, EC 2.5.1.6). Catalysed by S-adenosylmethionine synthetase: mat2aa (106514506), mat2ab (106523779), mat1a (106530305), 106531223, mat2b (106532556).
Nicotinate => Nicotinate D-ribonucleotide. Nicotinate D-ribonucleotide + Diphosphate + ADP + Orthophosphate <=> Nicotinate + 5-Phospho-alpha-D-ribose 1-diphosphate + ATP + H2O + H+ (R01724, EC 6.3.4.21). Catalysed by nicotinate phosphoribosyltransferase: naprt (106526008).
Cob(I)alamin => Cobamide coenzyme. ATP + Cob(I)alamin <=> Triphosphate + Cobamide coenzyme (R01492, EC 2.5.1.17). Catalysed by cob(I)alamin adenosyltransferase: mmab.
Pyridoxine <=> Pyridoxine phosphate. ATP + Pyridoxine <=> ADP + Pyridoxine phosphate (R01909, EC 2.7.1.35). Catalysed by pyridoxine kinase: 106525760, 106527750.
Pyridoxine <=> Pyridoxine phosphate. Pyridoxine + Orthophosphate <=> Pyridoxine phosphate + H2O (R01911, EC 3.1.3.74). Catalysed by pyridoxal phosphatase: pdxp; pyridoxal phosphate phosphatase PHOSPHO2: phospho2.
Retinol <=> Retinal. Retinol + NAD+ <=> Retinal + NADH + H+ (R02124, EC 1.1.1.105). Catalysed by all-trans-retinol dehydrogenase (NAD+): sdr16c5 (106510864).
3-(4-Hydroxyphenyl)pyruvate => Homogentisate. 3-(4-Hydroxyphenyl)pyruvate + Oxygen <=> Homogentisate + CO2 (R02521, EC 1.13.11.27). Catalysed by 4-hydroxyphenylpyruvate dioxygenase: 106511564, hpdb (106516708), hpda (106528052).
L-Cysteine => [Enzyme]-S-sulfanylcysteine. [Enzyme]-cysteine + L-Cysteine <=> [Enzyme]-S-sulfanylcysteine + L-Alanine (R07460, EC 2.8.1.7). Catalysed by cysteine desulfurase: nfs1 (106522855).
Retinol <=> Retinal. Retinol + NADP+ <=> Retinal + NADPH + H+ (R08379, EC 1.1.1.300). Catalysed by short-chain dehydrogenase/reductase 3: dhrs3b (106518344); retinol dehydrogenase 12: 106512201, 106514340, rdh12l (106515564), si:dkey-73n8.3 (106517537), si:ch211-107o10.3 (106518968), rdh12 (106531871), crdhl (106535878); retinol dehydrogenase 13: rdh13 (106517384).
7,8-Dihydrobiopterin => Tetrahydrobiopterin. Tetrahydrobiopterin + NADP+ <=> 7,8-Dihydrobiopterin + NADPH + H+ (R11765, EC 1.5.1.3). Catalysed by dihydrofolate reductase: zgc:153031, dhfr.
THF-polyglutamate <=> THF-polyglutamate. ATP + THF-polyglutamate(n) + L-Glutamate <=> ADP + Orthophosphate + THF-polyglutamate(n+1) (R04241, EC 6.3.2.17). Catalysed by folylpolyglutamate synthase: fpgs.
THF-polyglutamate => Tetrahydrofolate. THF-polyglutamate + (n-1) H2O <=> Tetrahydrofolate + (n-1) L-Glutamate (R04242, EC 3.4.19.9). Catalysed by gamma-glutamyl hydrolase: gghl (106513681), 106515525, zgc:171566 (106522369).

Modules complete in this genome:
Ubiquinone biosynthesis, eukaryotes, 4-hydroxybenzoate + polyprenyl-PP => ubiquinone (M00128)
Adenine ribonucleotide biosynthesis, IMP => ADP,ATP (M00049)
Pyrimidine ribonucleotide biosynthesis, UMP => UDP/UTP,CDP/CTP (M00052)
C1-unit interconversion, eukaryotes (M00141)
Glutathione biosynthesis, glutamate => glutathione (M00118)
Coenzyme A biosynthesis, pantothenate => CoA (M00120)
Heme biosynthesis, animals and fungi, glycine => heme (M00868)
Tetrahydrobiopterin biosynthesis, GTP => BH4 (M00842)
Lipoic acid biosynthesis, eukaryotes, octanoyl-ACP => dihydrolipoyl-H (M00882)
Lipoic acid biosynthesis, animals and bacteria, octanoyl-ACP => dihydrolipoyl-H => dihydrolipoyl-E2 (M00883)
NAD biosynthesis, tryptophan => quinolinate => NAD (M00912)
